A KEGG organism pathway
Organism: Roseateles sp. MS654 (Prokaryotes > Bacteria > Betaproteobacteria > Roseateles)
Genes are placed on KEGG's reference pathway by orthology. The organism may not use every step.
Only part of this genome's gene assignments is listed here.

## Reaction sequence 1 (genes listed for only part of it)
1) L-Glutamate => L-Glutamyl-tRNA(Glu). tRNA(Glu) + L-Glutamate + ATP <=> L-Glutamyl-tRNA(Glu) + Diphosphate + AMP (R05578, EC 6.1.1.17). Catalysed by glutamyl-tRNA synthetase: gltX (ACO228_04135).
2) L-Glutamyl-tRNA(Glu) => (S)-4-Amino-5-oxopentanoate. L-Glutamyl-tRNA(Glu) + NADPH + H+ <=> (S)-4-Amino-5-oxopentanoate + tRNA(Glu) + NADP+ (R04109, EC 1.2.1.70). Catalysed by glutamyl-tRNA reductase: hemA (ACO228_22595).
3) (S)-4-Amino-5-oxopentanoate => 5-Aminolevulinate. Reaction R02272.
4) 5-Aminolevulinate => Porphobilinogen. 2 5-Aminolevulinate <=> Porphobilinogen + 2 H2O (R00036, EC 4.2.1.24). Catalysed by porphobilinogen synthase: hemB (ACO228_15795).
5) Porphobilinogen => Hydroxymethylbilane. 4 Porphobilinogen + H2O <=> Hydroxymethylbilane + 4 Ammonia (R00084, EC 2.5.1.61). Catalysed by hydroxymethylbilane synthase: hemC (ACO228_01515).
6) Hydroxymethylbilane => Uroporphyrinogen III. Reaction R03165.
7) Uroporphyrinogen III => Coproporphyrinogen III. Uroporphyrinogen III <=> Coproporphyrinogen III + 4 CO2 (R03197, EC 4.1.1.37). Catalysed by uroporphyrinogen decarboxylase: hemE (ACO228_20175).
8) Coproporphyrinogen III => Protoporphyrinogen IX. Coproporphyrinogen III + Oxygen <=> Protoporphyrinogen IX + 2 CO2 + 2 H2O (R03220, EC 1.3.3.3). Catalysed by coproporphyrinogen III oxidase: hemF (ACO228_12085). Alternatively: Coproporphyrinogen III + 2 S-Adenosyl-L-methionine <=> Protoporphyrinogen IX + 2 CO2 + 2 L-Methionine + 2 5'-Deoxyadenosine (R06895, EC 1.3.98.3). Catalysed by oxygen-independent coproporphyrinogen III oxidase: hemN (ACO228_02970).
9) Protoporphyrinogen IX => Protoporphyrin. Reaction R03222 or R09489 or R12605.
10) Protoporphyrin => Heme. Protoporphyrin + Fe2+ <=> Heme + 2 H+ (R00310, EC 4.98.1.1). Catalysed by protoporphyrin/coproporphyrin ferrochelatase: hemH (ACO228_10140).

## Further reactions
  Uroporphyrinogen III => Precorrin 2. 2 S-Adenosyl-L-methionine + Uroporphyrinogen III <=> 2 S-Adenosyl-L-homocysteine + Precorrin 2 (R03194, EC 2.1.1.107). Catalysed by uroporphyrin-III C-methyltransferase: cobA (ACO228_11490), cobA (ACO228_21290).
  Cob(II)yrinate a,c diamide => Adenosyl cobyrinate a,c diamide. 2 ATP + 2 Cob(II)yrinate a,c diamide + [Reduced NADPH---hemoprotein reductase] <=> 2 Triphosphate + 2 Adenosyl cobyrinate a,c diamide + [Oxidized NADPH---hemoprotein reductase] (R12184, EC 2.5.1.17). Catalysed by cob(I)alamin adenosyltransferase: cobO (ACO228_23930).
  Adenosyl cobinamide => Adenosyl cobinamide phosphate. Adenosyl cobinamide + ATP <=> Adenosyl cobinamide phosphate + ADP (R05221, EC 2.7.1.156). Catalysed by adenosylcobinamide kinase / adenosylcobinamide-phosphate guanylyltransferase: cobU (ACO228_23970).
  Adenosyl cobinamide => Adenosyl cobinamide phosphate. Adenosyl cobinamide + GTP <=> Adenosyl cobinamide phosphate + GDP (R06558, EC 2.7.1.156). Catalysed by adenosylcobinamide kinase / adenosylcobinamide-phosphate guanylyltransferase: cobU.
  Adenosyl cobinamide phosphate => Adenosine-GDP-cobinamide. Adenosyl cobinamide phosphate + GTP <=> Adenosine-GDP-cobinamide + Diphosphate (R05222, EC 2.7.7.62). Catalysed by adenosylcobinamide kinase / adenosylcobinamide-phosphate guanylyltransferase: cobU.
  Coproporphyrin III => Fe-coproporphyrin III. Fe-coproporphyrin III + 2 H+ <=> Coproporphyrin III + Fe2+ (R11329, EC 4.99.1.9). Catalysed by protoporphyrin/coproporphyrin ferrochelatase: hemH.
  Cob(I)yrinate a,c diamide => Adenosyl cobyrinate a,c diamide. Cob(I)yrinate a,c diamide + ATP <=> Adenosyl cobyrinate a,c diamide + Triphosphate (R05220, EC 2.5.1.17). Catalysed by cob(I)alamin adenosyltransferase: cobO.
  Uroporphyrinogen I => Coproporphyrinogen I. Uroporphyrinogen I <=> Coproporphyrinogen I + 4 CO2 (R04972, EC 4.1.1.37). Catalysed by uroporphyrinogen decarboxylase: hemE.
  Heme => Heme O. Heme + H2O + trans,trans-Farnesyl diphosphate <=> Heme O + Diphosphate (R07411, EC 2.5.1.141). Catalysed by heme o synthase: cyoE (ACO228_23035).
  Cob(I)alamin => Cobamide coenzyme. ATP + Cob(I)alamin <=> Triphosphate + Cobamide coenzyme (R01492, EC 2.5.1.17). Catalysed by cob(I)alamin adenosyltransferase: cobO.
  Cobinamide => Adenosyl cobinamide. ATP + Cobinamide <=> Triphosphate + Adenosyl cobinamide (R07268, EC 2.5.1.17). Catalysed by cob(I)alamin adenosyltransferase: cobO.

Name of this pathway: Porphyrin metabolism - Roseateles sp. MS654
KEGG pathway roj00860
Class: Metabolism > Metabolism of cofactors and vitamins

Porphyrins are a group of chemical compounds with the backbone ring structure consisting of four linked pyrrole units. Metal complexes of porphyrins, as well as those of corrinoids with the one-carbon shorter ring structure, play important biological roles. They include iron-containing heme, magnesium-containing chlorophyll, nickel-containing coenzyme F430 and cobalt-containing cobamide (such as vitamin B12 coenzyme) as shown in this map.

## Modules complete in this genome
  Heme biosynthesis, plants and bacteria, glutamate => heme (M00121)
  Cobalamin biosynthesis, cobyrinate a,c-diamide => cobalamin (M00122)
